Lipopolysaccharide Biosynthesis / Recycling in Bacteroides sp.
Subsystem of Bacteroides sp. 2_2_4 (cgj-tang/MAMBO_MCMC_run), a genome-scale metabolic model of Bacteroides sp.. It holds 27 reactions and 11 genes.
The model file names no subsystems; reactions are grouped by the subsystem or pathway that their identifiers have in BiGG, VMH, KEGG or MetaCyc, so a group may be only a fragment of its pathway.

reaction | equation | compartment | EC | gene rule | PMID
Endotoxin Synthesis (lauroyl transferase) | Dodecanoyl-ACP (n-C12:0ACP) + KDO(2)-lipid IV(A) -> acyl carrier protein + KDO(2)-lipid IV(A) with laurate | cytosol | 2.3.1.- | 0000000.0.peg.3098 [g277] | -
UDP-N-acetylglucosamine acyltransferase | (R)-3-Hydroxytetradecanoyl-[acyl-carrier protein] + UDP-N-acetyl-alpha-D-glucosamine(2-) <-> acyl carrier protein + UDP-3-O-(3-hydroxytetradecanoyl)-N-acetylglucosamine | cytosol | 2.3.1.129 | 0000000.0.peg.1883 [g770] or 0000000.0.peg.2834 [g771] | -
UDP-3-O-acetylglucosamine deacetylase | Water + UDP-3-O-(3-hydroxytetradecanoyl)-N-acetylglucosamine -> acetate + UDP-3-O-(3-hydroxytetradecanoyl)-D-glucosamine | cytosol | 3.5.1.108 | - | -
UDP-3-O-(3-hydroxymyristoyl)glucosamine acyltransferase | (R)-3-Hydroxytetradecanoyl-[acyl-carrier protein] + UDP-3-O-(3-hydroxytetradecanoyl)-D-glucosamine -> acyl carrier protein + proton + UDP-2,3-bis(3-hydroxytetradecanoyl)glucosamine | cytosol | 2.3.1.191 | 0000000.0.peg.1885 [g762] | -
Lipid A disaccaride synthase | 2,3-Bis(3-hydroxytetradecanoyl)-beta-D-glucosaminyl 1-phosphate + UDP-2,3-bis(3-hydroxytetradecanoyl)glucosamine -> proton + Lipid A Disaccharide + UDP | cytosol | 2.4.1.182 | 0000000.0.peg.4142 [g497] and 0000000.0.peg.4143 [g498] | -
Tetraacyldisaccharide 4kinase | ATP + Lipid A Disaccharide -> ADP + proton + 2,3,23-Tetrakis(beta-hydroxymyristoyl)-D-glucosaminyl-1,6-beta-D-glucosamine 1,4-bisphosphate | cytosol | 2.7.1.130 | 0000000.0.peg.25 [g735] | -
3-deoxy-D-manno-octulosonic acid transferase | CMP-3-deoxy-D-manno-octulosonate + 2,3,23-Tetrakis(beta-hydroxymyristoyl)-D-glucosaminyl-1,6-beta-D-glucosamine 1,4-bisphosphate -> CMP + proton + KDO-lipid IV(A) | cytosol | 2.4.99.12 | 0000000.0.peg.4404 [g194] | -
UDP-sugar hydrolase | Water + UDP-2,3-bis(3-hydroxytetradecanoyl)glucosamine -> 2 proton + 2,3-Bis(3-hydroxytetradecanoyl)-beta-D-glucosaminyl 1-phosphate + UMP | cytosol | 3.6.1.45 | 0000000.0.peg.3485 [g794] | -
Endotoxin Synthesis (myristoyl transferase) | KDO(2)-lipid IV(A) with laurate + Myristoyl-ACP (n-C14:0ACP) -> acyl carrier protein + KDO(2)-lipid (A) | cytosol | 2.3.1.- | - | -
heptosyltransferase I (LPS core synthesis) | ADP-L-glycero-D-manno-heptose + KDO(2)-lipid (A) -> ADP + proton + heptosyl-kdo2-lipidA | cytosol | 2.4.1.- | - | -
heptosyltransferase II (LPS core synthesis) | ADP-L-glycero-D-manno-heptose + heptosyl-kdo2-lipidA -> ADP + proton + heptosyl-heptosyl-kdo2-lipidA | cytosol | 2.4.1.- | - | -
LPS heptose kinase I (LPS core synthesis) | ATP + heptosyl-heptosyl-kdo2-lipidA -> ADP + proton + phospho-heptosyl-heptosyl-kdo2-lipidA | cytosol | 2.7.1.166 | - | -
heptosyltransferase III (LPS core synthesis) | ADP-L-glycero-D-manno-heptose + phospho-heptosyl-heptosyl-kdo2-lipidA -> ADP + proton + heptosyl-phospho-heptosyl-heptosyl-kdo2-lipidA | cytosol | 2.4.1.- | - | -
LPS heptose kinase II (LPS core synthesis) | ATP + heptosyl-phospho-heptosyl-heptosyl-kdo2-lipidA -> ADP + proton + phospho-heptosyl-phospho-heptosyl-heptosyl-kdo2-lipidA | cytosol | 2.7.1.167 | - | -
3-deoxy-D-manno-octulosonic acid transferase III (LPS core biosynthesis) | CMP-3-deoxy-D-manno-octulosonate + phospho-heptosyl-phospho-heptosyl-heptosyl-kdo2-lipidA -> CMP + proton + kdo-phospho-heptosyl-phospho-heptosyl-heptosyl-kdo2-lipidA | cytosol | 2.4.99.12 | - | -
rhamnosyltransferase I (LPS core biosynthesis) | dTDP-L-rhamnose + kdo-phospho-heptosyl-phospho-heptosyl-heptosyl-kdo2-lipidA -> dTDP + proton + inner core oligosaccharide lipid A (E coli) | cytosol | 2.4.1.- | - | -
glucosyltransferase I (LPS core synthesis) | inner core oligosaccharide lipid A (E coli) + UDPglucose -> glucosyl-inner core oligosaccharide lipid A + proton + UDP | cytosol | 2.4.1.- | - | -
galactosyltransferase I (LPS core synthesis) | glucosyl-inner core oligosaccharide lipid A + UDPglucose -> galactosyl-glucosyl-inner core oligosaccharide lipid A + proton + UDP | cytosol | 2.4.1.- | - | -
glucosyltransferase II (LPS core synthesis) | galactosyl-glucosyl-inner core oligosaccharide lipid A + UDPglucose -> glucosyl-galactosyl-glucosyl-inner core oligosaccharide lipid A + proton + UDP | cytosol | 2.4.1.- | - | -
glucosyltransferase III (LPS core synthesis) | glucosyl-galactosyl-glucosyl-inner core oligosaccharide lipid A + UDPglucose -> glucosyl-glucosyl-galactosyl-glucosyl-inner core oligosaccharide lipid A + proton + UDP | cytosol | 2.4.1.- | - | -
heptosyltransferase IV (LPS core synthesis) | ADP-L-glycero-D-manno-heptose + glucosyl-glucosyl-galactosyl-glucosyl-inner core oligosaccharide lipid A -> ADP + core oligosaccharide lipid A + proton | cytosol | 2.4.1.56 | - | -
D-glycero-D-manno-heptose 7-phosphate kinase | ATP + D-Glycero-D-manno-heptose 7-phosphate -> ADP + D-Glycero-D-manno-heptose 1,7-bisphosphate + proton | cytosol | 2.7.1.167, 2.7.7.70 | - | -
D-glycero-D-manno-heptose 1,7-bisphosphate phosphatase | D-Glycero-D-manno-heptose 1,7-bisphosphate + Water -> D-Glycero-D-manno-heptose 1-phosphate + hydrogenphosphate | cytosol | 3.1.3.82, 3.1.3.83 | - | -
D-glycero-D-manno-hepose 1-phosphate adenyltransferase | ATP + D-Glycero-D-manno-heptose 1-phosphate + proton -> ADP-D-glycero-D-manno-heptose + Diphosphate | cytosol | 2.7.1.167, 2.7.7.70 | - | -
ADP-D-glycero-D-manno-heptose epimerase | ADP-D-glycero-D-manno-heptose -> ADP-L-glycero-D-manno-heptose | cytosol | 5.1.3.20 | - | -
3-deoxy-manno-octulosonate-8-phosphatase | Water + 3-Deoxy-D-manno-octulosonate 8-phosphate -> 3-Deoxy-D-manno-2-octulosonate + hydrogenphosphate | cytosol | 3.1.3.45 | 0000000.0.peg.200 [g448] | -
3-deoxy-manno-octulosonate cytidylyltransferase | CTP + 3-Deoxy-D-manno-2-octulosonate -> CMP-3-deoxy-D-manno-octulosonate + Diphosphate | cytosol | 2.7.7.38 | 0000000.0.peg.4607 [g447] | -